Cardiolipin Biosynthesis CL(a-13:0/14:0/i-14:0/20:0) (SMP0230749)

Organism: Homo sapiens
Category: Metabolite Pathway / Metabolic

Description
Cardiolipin (CL) is an important component of the inner mitochondrial membrane where it constitutes about 20% of the total lipid composition. It is essential for the optimal function of numerous enzymes that are involved in mitochondrial energy metabolism (Wikipedia). Cardiolipin biosynthesis occurs mainly in the mitochondria, but there also exists an alternative synthesis route for CDP-diacylglycerol that takes place in the endoplasmic reticulum. This second route may supplement this pathway. All membrane-localized enzymes are coloured dark green in the image. First, dihydroxyacetone phosphate (or glycerone phosphate) from glycolysis is used by the cytosolic enzyme glycerol-3-phosphate dehydrogenase [NAD(+)] to synthesize sn-glycerol 3-phosphate. Second, the mitochondrial outer membrane enzyme glycerol-3-phosphate acyltransferase esterifies an acyl-group to the sn-1 position of sn-glycerol 3-phosphate to form 1-acyl-sn-glycerol 3-phosphate (lysophosphatidic acid or LPA). Third, the enzyme 1-acyl-sn-glycerol-3-phosphate acyltransferase converts LPA into phosphatidic acid (PA or 1,2-diacyl-sn-glycerol 3-phosphate) by esterifying an acyl-group to the sn-2 position of the glycerol backbone. PA is then transferred to the inner mitochondrial membrane to continue cardiolipin synthesis. Fourth, magnesium-dependent phosphatidate cytidylyltransferase catalyzes the conversion of PA into CDP-diacylglycerol. Fifth, CDP-diacylglycerol--glycerol-3-phosphate 3-phosphatidyltransferase synthesizes phosphatidylglycerophosphate (PGP). Sixth, phosphatidylglycerophosphatase and protein-tyrosine phosphatase dephosphorylates PGP to form phosphatidylglycerol (PG). Last, cardiolipin synthase catalyzes the synthesis of cardiolipin by transferring a phosphatidyl group from a second CDP-diacylglycerol to PG. It requires a divalent metal cation cofactor.

Reactions among these elements
1. Dihydroxyacetone phosphate + NADH => Glycerol 3-phosphate + NAD; catalysed by Glycerol-3-phosphate dehydrogenase [NAD(+)], cytoplasmic (GPD1)
2. Anteisotridecanoyl-CoA + Glycerol 3-phosphate => Coenzyme A + LysoPA(a-13:0/0:0); catalysed by Glycerol-3-phosphate acyltransferase (GPAM)

Proteins
Glycerol-3-phosphate dehydrogenase [NAD(+)], cytoplasmic (GPD1, P21695); 1-Acyl-sn-glycerol-3-phosphate acyltransferase epsilon (AGPAT5, Q9NUQ2); Phosphatidate cytidylyltransferase 2 (CDS2, O95674); CDP-diacylglycerol--glycerol-3-phosphate 3-phosphatidyltransferase, mitochondrial (PGS1, Q32NB8); Phosphatidylglycerophosphatase and protein-tyrosine phosphatase 1 (PTPMT1, Q8WUK0); Cardiolipin synthase (CRLS1, Q9UJA2); Glycerol-3-phosphate acyltransferase

Genes in the diagram
GPAM

Metabolites
Anteisotridecanoyl-CoA; Coenzyme A; Cytidine monophosphate; Cytidine triphosphate; Dihydroxyacetone phosphate; Glycerol 3-phosphate; Hydrogen Ion; LysoPA(a-13:0/0:0); NAD; NADH; PG(16:0/16:0); Phosphate; Pyrophosphate; Tetradecanoyl-CoA ; Water

References
PMID 16678169, PMID 21173190, PMID 22409430, PMID 18238778, PMID 16460752, PMID 24549054, PMID 7772607, PMID 14702039, PMID 17974005